One subsystem of AGORA2 Streptococcus pneumoniae GA13338, a genome-scale metabolic model of Streptococcus pneumoniae GA13338, version 2.01: 9 reactions and 1 gene.

- Glyceraldehyde 3-phosphate + proton + Pyruvate -> Carbon dioxide + 1-deoxy-D-xylulose 5-phosphate in the cytosol. 1-deoxy-D-xylulose 5-phosphate synthase (EC 4.1.3.37), no gene assigned. MetaNetX MNXR55306.
- 1-deoxy-D-xylulose 5-phosphate + proton + Nicotinamide adenine dinucleotide phosphate - reduced -> 2-C-methyl-D-erythritol 4-phosphate + Nicotinamide adenine dinucleotide phosphate in the cytosol. 1-deoxy-D-xylulose reductoisomerase (EC 1.1.1.267), no gene assigned.
- 2-C-methyl-D-erythritol 4-phosphate + CTP + proton -> 4-(cytidine 5-diphospho)-2-C-methyl-D-erythritol + Diphosphate in the cytosol. 2-C-methyl-D-erythritol 4-phosphate cytidylyltransferase (EC 2.7.7.60), encoded by SPAR28_RS09530. MetaNetX MNXR69431.
- 4-(cytidine 5-diphospho)-2-C-methyl-D-erythritol + ATP -> 2-phospho-4-(cytidine 5-diphospho)-2-C-methyl-D-erythritol + ADP + proton in the cytosol. 4-(cytidine 5-diphospho)-2-C-methyl-D-erythritol kinase (EC 2.7.1.148), no gene assigned. MetaNetX MNXR1102.
- 2-phospho-4-(cytidine 5-diphospho)-2-C-methyl-D-erythritol -> 2-C-methyl-D-erythritol 2,4-cyclodiphosphate + CMP in the cytosol. 2-C-methyl-D-erythritol 2,4-cyclodiphosphate synthase (EC 4.6.1.12), no gene assigned. MetaNetX MNXR3474.
- 2-C-methyl-D-erythritol 2,4-cyclodiphosphate + Nicotinamide adenine dinucleotide - reduced -> 1-hydroxy-2-methyl-2-(E)-butenyl 4-diphosphate + Water + Nicotinamide adenine dinucleotide in the cytosol. 2C-methyl-D-erythritol 2,4 cyclodiphosphate dehydratase (EC 1.17.7.1), no gene assigned. MetaNetX MNXR55700.
- 1-hydroxy-2-methyl-2-(E)-butenyl 4-diphosphate + proton + Nicotinamide adenine dinucleotide - reduced -> Dimethylallyl diphosphate + Water + Nicotinamide adenine dinucleotide in the cytosol. 1-hydroxy-2-methyl-2-(E)-butenyl 4-diphosphate reductase (dmpp) (EC 1.17.1.2), no gene assigned. MetaNetX MNXR68731.
- Farnesyl diphosphate + 4 Isopentenyl diphosphate -> all-trans-Heptaprenyl diphosphate + 4 Diphosphate in the cytosol. prenyl transferase (EC 2.5.1.30), no gene assigned.
- all-trans-Heptaprenyl diphosphate + Isopentenyl diphosphate -> all-trans-Octaprenyl diphosphate + Diphosphate in the cytosol. all-trans-Heptaprenyltransferase (EC 2.5.1.90), no gene assigned. MetaNetX MNXR74518.

Subsystem: Terpenoid backbone biosynthesis